One subsystem of gapfilled_cpd15793_c0 (C-CoMP-STC/GEM-mit1002), a genome-scale metabolic model of an organism or community that the file does not name: 9 reactions and 9 genes.
The model file names no subsystems; reactions are grouped by the subsystem or pathway that their identifiers have in BiGG, VMH, KEGG or MetaCyc, so a group may be only a fragment of its pathway.

reaction | equation | compartment | EC | gene rule | PMID
5-methyltetrahydrofolate:NADP+ oxidoreductase | NADP + 5-Methyltetrahydrofolate ⇌ NADPH + H+ + 5-10-Methylenetetrahydrofolate | cytosol | 1.5.1.20 | 3550 | -
5,10-methylenetetrahydrofolate:NADP+ oxidoreductase | NADP + 5-10-Methylenetetrahydrofolate ⇌ NADPH + 5-10-Methenyltetrahydrofolate | cytosol | 1.5.1.5 | 2671 | -
5,10-Methenyltetrahydrofolate 5-hydrolase(decyclizing) | H2O + 5-10-Methenyltetrahydrofolate ⇌ H+ + 10-Formyltetrahydrofolate | cytosol | 3.5.4.9 | 2671 | -
rxn03005 | 2 H+ + Tetrahydrofolate + N-Formyl-GAR ⇌ H2O + 5-10-Methenyltetrahydrofolate + GAR | cytosol | 2.1.2.2 | 2135 | -
S-Aminomethyldihydrolipoylprotein:(6S)-tetrahydrofolate aminomethyltransferase (ammonia-forming) | H2O + 5-10-Methenyltetrahydrofolate ⇌ H+ + 5-Formyltetrahydrofolate | cytosol | 2.1.2.10 | 536 or 2612 | -
5-Formyltetrahydrofolate cyclo-ligase (ADP-forming) | ATP + 5-Formyltetrahydrofolate → ADP + Phosphate + 5-10-Methenyltetrahydrofolate | cytosol | 6.3.3.2 | 2888 | -
5-methyltetrahydrofolate:NAD+ oxidoreductase | NAD + 5-Methyltetrahydrofolate ⇌ NADH + H+ + 5-10-Methylenetetrahydrofolate | cytosol | 1.5.1.20 | - | -
5,6,7,8-Tetrahydrofolate:NADP+ oxidoreductase | NADP + Tetrahydrofolate ⇌ NADPH + H+ + Dihydrofolate | cytosol | 1.5.1.3 | 3637 or 1536 or 604 | -
Dihydrofolate:NADP+ oxidoreductase | NADP + Dihydrofolate ⇌ NADPH + H+ + Folate | cytosol | 1.5.1.3 | 3637 or 1536 or 604 | -

Genes: 3550, 2671, 2888, 2135, 536, 2612, 3637, 1536, 604

Subsystem: One carbon pool by folate